# De Novo Triacylglycerol Biosynthesis TG(i-22:0/i-18:0/i-20:0) (SMP0042301, PW043205)

Organism: Homo sapiens
Category: Metabolite Pathway / Metabolic

## Reactions and transport
1. NADH + Dihydroxyacetone phosphate + Hydrogen Ion => NAD + Glycerol 3-phosphate; enzyme: Glycerol-3-phosphate dehydrogenase [NAD(+)], cytoplasmic (GPD1)
2. Isodocosanoyl-CoA + Glycerol 3-phosphate => Coenzyme A + LPA(i-22:0/0:0); enzyme: Glycerol-3-phosphate acyltransferase 1, mitochondrial (GPAM)
3. LPA(i-22:0/0:0) + Isooctadecanoyl-CoA => Coenzyme A + PA(i-22:0/i-18:0); enzyme: 1-acyl-sn-glycerol-3-phosphate acyltransferase alpha (AGPAT1)
4. PA(i-22:0/i-18:0) + Water => DG(i-22:0/i-18:0/0:0) + Phosphate; enzyme: Phosphatidate phosphatase LPIN1 (LPIN1)
5. Isoeicosanoyl-CoA + DG(i-22:0/i-18:0/0:0) => Coenzyme A + TG(i-22:0/i-18:0/i-20:0); enzyme: Diacylglycerol O-acyltransferase 1 (DGAT1)

## Linked pathways
Glycolysis via Dihydroxyacetone phosphate

## Proteins
Glycerol-3-phosphate acyltransferase 1, mitochondrial (GPAM, Q9HCL2); Glycerol-3-phosphate dehydrogenase [NAD(+)], cytoplasmic (GPD1, P21695); 1-acyl-sn-glycerol-3-phosphate acyltransferase alpha (AGPAT1, Q99943); Diacylglycerol O-acyltransferase 1 (DGAT1, O75907); Phosphatidate phosphatase LPIN1 (LPIN1, Q14693)

## Metabolites
Coenzyme A; DG(i-22:0/i-18:0/0:0); Dihydroxyacetone phosphate; Glycerol 3-phosphate; Hydrogen Ion; Isodocosanoyl-CoA; Isoeicosanoyl-CoA; Isooctadecanoyl-CoA; LPA(i-22:0/0:0); NAD; NADH; PA(i-22:0/i-18:0); Phosphate; TG(i-22:0/i-18:0/i-20:0); Water

## Description
A triglyceride (TG, triacylglycerol, TAG, or triacylglyceride) is an ester derived from glycerol and three fatty acids. Triglycerides are the main constituents of body fat in humans and other animals, as well as vegetable fat. They are also present in the blood to enable the bidirectional transference of adipose fat and blood glucose from the liver, and are a major component of human skin oils. (Wikipedia) De novo biosynthesis of triglycerides is also known as the phosphatidic acid pathway, and it is mainly associated with the liver and adipose tissue. All membrane-localized enzymes are coloured dark green in the image. First, dihydroxyacetone phosphate (or glycerone phosphate) from glycolysis is used by the cytosolic enzyme glycerol-3-phosphate dehydrogenase [NAD(+)] to synthesize sn-glycerol 3-phosphate. Second, the mitochondrial outer membrane enzyme glycerol-3-phosphate acyltransferase esterifies an acyl-group to the sn-1 position of sn-glycerol 3-phosphate to form 1-acyl-sn-glycerol 3-phosphate (lysophosphatidic acid or LPA). The next three steps are localized to the endoplasmic reticulum membrane. The enzyme 1-acyl-sn-glycerol-3-phosphate acyltransferase converts LPA into phosphatidic acid (1,2-diacyl-sn-glycerol 3-phosphate) by esterifying an acyl-group to the sn-2 position of the glycerol backbone. Next, magnesium-dependent phosphatidate phosphatase catalyzes the conversion of phosphatidic acid into diacylglycerol. Last, the enzyme diacylglycerol O-acyltransferase synthesizes triacylglycerol from diacylglycerol and a fatty acyl-CoA.

## References
PMID 18238778, PMID 21873652, PMID 16214399, PMID 8944226, PMID 24549054, PMID 7772607, PMID 14702039, PMID 17974005